Propanoate metabolism in Clostridium perfringens CPE str F4969
Subsystem of AGORA2 Clostridium perfringens CPE str F4969, a genome-scale metabolic model of Clostridium perfringens CPE str F4969, version 2.01. It holds 12 reactions and 21 genes.

reaction | equation | compartment | EC | gene rule | PMID
12PPDSDH: S Propane 1 2 diol dehydratase | (S)-propane-1,2-diol → H2O + Propanal | cytosol | 4.2.1.28 | (AC5_RS00045 or I6G60_RS10800) or (AC5_RS00035 or WP_004457184.1) or (I6G60_RS10795 or AC5_RS00040) | -
2HBO: 2-Hydroxybutyrate:NAD+ Oxidoreductase | 2-Hydroxybutyrate + NAD+ ⇌ 2-Oxobutanoate + H+ + NADH | cytosol | 1.1.1.27 | I6G60_RS00970 or AC5_RS13875 | -
OBTFL: 2-Oxobutanoate formate lyase | 2-Oxobutanoate + CoA → Formate + Propanoyl-CoA | cytosol | 2.3.1.54 | AC5_RS13595 | -
LACCOAT: Lactoyl-CoA:propanoate CoA-transferase | L-lactate + Propanoyl-CoA ⇌ Lactoyl-CoA + Propionate | cytosol | 2.8.3.1 | - | -
LACCOAD: Lactoyl-CoA dehydratase | Lactoyl-CoA → H2O + acryloyl-CoA(4-) | cytosol | 4.2.1.54 | - | -
PPCOA_FDX_OX: propanoyl-CoA:electron-transfer flavoprotein 2,3-oxidoreductase | Reduced ferredoxin + acryloyl-CoA(4-) ⇌ Oxidized ferredoxin + Propanoyl-CoA | cytosol | 1.3.8.7 | - | -
PTA2: Phosphate acetyltransferase | phosphate + Propanoyl-CoA → CoA + Propanoyl phosphate | cytosol | 2.3.1.8 | AC5_RS09775 or pta | -
PPAKr: Propionate kinase | ADP + Propanoyl phosphate ⇌ ATP + Propionate | cytosol | 2.7.2.1 | I6G60_RS06725 or AC5_RS09050 or AC5_RS09770 or WP_004458052.1 | -
PYRCT: S 2 Methyl 3 oxopropanoyl CoA pyruvate carboxyltransferase | (S)-methylmalonyl-CoA(5-) + Pyruvate ⇌ Oxaloacetate + Propanoyl-CoA | cytosol | - | WP_003456531.1 or AC5_RS12015 or WP_003453553.1 | -
MALCOAPYRCT: Malonyl CoA pyruvate carboxytransferase | Malonyl-CoA + Pyruvate ⇌ Acetyl-CoA + Oxaloacetate | cytosol | - | AC5_RS12015 or WP_003456531.1 or WP_003453553.1 | -
BFAPT: ATP:branched-chain-fatty-acid 1-phosphotransferase | ATP + H+ + Isobutyrate, 2-Methylpropanoate ⇌ 2-Methylpropanoyl phosphate + ADP | cytosol | - | WP_003465747.1 | -
MMSAD5: 3-Oxopropanoate:NADP+ oxidoreductase (decarboxylating, CoA-acetylating) | CoA + 3-oxopropanoate + NADP+ ⇌ H+ + Malonyl-CoA + NADPH | cytosol | - | I6G60_RS05820 or AC5_RS09625 | -

Genes: AC5_RS00045, I6G60_RS10800, AC5_RS00035, WP_004457184.1, I6G60_RS10795, AC5_RS00040, I6G60_RS00970, AC5_RS13875, WP_003465747.1, AC5_RS12015, WP_003456531.1, WP_003453553.1, I6G60_RS05820, AC5_RS09625, AC5_RS13595, I6G60_RS06725, AC5_RS09050, AC5_RS09770, WP_004458052.1, AC5_RS09775, pta